Pathway: Pyruvate metabolism - Saccharolobus solfataricus SARC-C
KEGG pathway ssof00620
Organism: Saccharolobus solfataricus SARC-C (Prokaryotes > Archaea > Thermoproteota > Saccharolobus)
Derived from the reference map by orthology, which does not show that the pathway is active here.
Class: Metabolism > Carbohydrate metabolism

[Pyruvate oxidation, pyruvate => acetyl-CoA (module M00307, complete in this genome)]
Step 1: Pyruvate + Thiamin diphosphate => 2-(alpha-Hydroxyethyl)thiamine diphosphate. Reaction R00014. No gene is listed for this step.
Step 2: 2-(alpha-Hydroxyethyl)thiamine diphosphate + Enzyme N6-(lipoyl)lysine => [Dihydrolipoyllysine-residue acetyltransferase] S-acetyldihydrolipoyllysine + Thiamin diphosphate. Reaction R03270. No gene is listed for this step.
Step 3: [Dihydrolipoyllysine-residue acetyltransferase] S-acetyldihydrolipoyllysine <=> Acetyl-CoA + Enzyme N6-(dihydrolipoyl)lysine. Acetyl-CoA + Enzyme N6-(dihydrolipoyl)lysine <=> CoA + [Dihydrolipoyllysine-residue acetyltransferase] S-acetyldihydrolipoyllysine (R02569, EC 2.3.1.12). Catalysed by pyruvate dehydrogenase E2 component (dihydrolipoyllysine-residue acetyltransferase): SULC_2391.
  Alternative to steps 1-3: Pyruvate => Acetyl-CoA. Pyruvate + CoA + NAD+ <=> Acetyl-CoA + CO2 + NADH + H+ (R00209, EC 1.2.1.104). Catalysed by dihydrolipoyl dehydrogenase: SULC_0364, SULC_2125, SULC_2387, SULC_2418; pyruvate dehydrogenase E2 component (dihydrolipoyllysine-residue acetyltransferase): SULC_2391. Alternatively: 2 Reduced ferredoxin + Acetyl-CoA + CO2 + 2 H+ <=> 2 Oxidized ferredoxin + Pyruvate + CoA (R01196, EC 1.2.7.1, 1.2.7.11). Catalysed by pyruvate ferredoxin oxidoreductase alpha subunit: SULC_0559, SULC_2867; pyruvate ferredoxin oxidoreductase beta subunit: SULC_0558, SULC_2203, SULC_2868; pyruvate ferredoxin oxidoreductase delta subunit: SULC_0560, SULC_2205, SULC_2866; pyruvate ferredoxin oxidoreductase gamma subunit: SULC_0561, SULC_2206; 2-oxoglutarate/2-oxoacid ferredoxin oxidoreductase subunit alpha: SULC_0623; 2-oxoglutarate/2-oxoacid ferredoxin oxidoreductase subunit beta: SULC_0624.
Step 4: Enzyme N6-(dihydrolipoyl)lysine <=> Enzyme N6-(lipoyl)lysine. Enzyme N6-(dihydrolipoyl)lysine + NAD+ <=> Enzyme N6-(lipoyl)lysine + NADH + H+ (R07618, EC 1.8.1.4). Catalysed by dihydrolipoyl dehydrogenase: SULC_0364, SULC_2125, SULC_2387, SULC_2418.

[CAM (Crassulacean acid metabolism), dark (module M00168, complete in this genome)]
Step 1: Phosphoenolpyruvate + CO2 => Oxaloacetate. Orthophosphate + Oxaloacetate <=> H2O + Phosphoenolpyruvate + CO2 (R00345, EC 4.1.1.31). Catalysed by phosphoenolpyruvate carboxylase: SULC_0070.
Step 2: Oxaloacetate <=> (S)-Malate. (S)-Malate + NAD+ <=> Oxaloacetate + NADH + H+ (R00342, EC 1.1.1.37). Catalysed by malate dehydrogenase: SULC_0389.

[Further reactions]
  Pyruvate <=> Phosphoenolpyruvate. ATP + Pyruvate + H2O <=> AMP + Phosphoenolpyruvate + Orthophosphate (R00199, EC 2.7.9.2). Catalysed by pyruvate, water dikinase: ppsA (SULC_1897).
  Phosphoenolpyruvate => Pyruvate. ATP + Pyruvate <=> ADP + Phosphoenolpyruvate (R00200, EC 2.7.1.40). Catalysed by pyruvate kinase: pyk (SULC_1992).
  Acetyl phosphate => Acetate. Acetyl phosphate + H2O <=> Acetate + Orthophosphate (R00317, EC 3.6.1.7). Catalysed by acylphosphatase: SULC_1899.
  Acetate <=> Acetyl-CoA. ATP + Acetate + CoA <=> ADP + Acetyl-CoA + Orthophosphate (R00229, EC 6.2.1.13). Catalysed by acetate---CoA ligase (ADP-forming): SULC_2616.
  Acetate <=> Acetyl adenylate. ATP + Acetate <=> Diphosphate + Acetyl adenylate (R00316, EC 6.2.1.1). Catalysed by acetyl-CoA synthetase: SULC_0033, acs (SULC_0658), SULC_2721, SULC_2807.
  Acetyl adenylate <=> Acetyl-CoA. Acetyl adenylate + CoA <=> AMP + Acetyl-CoA (R00236, EC 6.2.1.1). Catalysed by acetyl-CoA synthetase: SULC_0033, acs, SULC_2721, SULC_2807.
  Acetyl-CoA => Acetoacetyl-CoA. 2 Acetyl-CoA <=> CoA + Acetoacetyl-CoA (R00238, EC 2.3.1.9). Catalysed by acetyl-CoA C-acetyltransferase: SULC_0180, SULC_0429, SULC_0499, SULC_0668, SULC_1634, SULC_2800, SULC_2801.
  (S)-Malate <=> Pyruvate. (S)-Malate + NAD+ <=> Pyruvate + CO2 + NADH + H+ (R00214, EC 1.1.1.38). Catalysed by malate dehydrogenase (oxaloacetate-decarboxylating): SULC_0664.
  Acetyl-CoA => alpha-Isopropylmalate. alpha-Isopropylmalate + CoA <=> Acetyl-CoA + 3-Methyl-2-oxobutanoic acid + H2O (R01213, EC 2.3.3.13). Catalysed by 2-isopropylmalate synthase: SULC_0206, SULC_1138, lysS (SULC_1988).
  Phosphoenolpyruvate => Pyruvate. Nucleoside triphosphate + Pyruvate <=> NDP + Phosphoenolpyruvate (R02320, EC 2.7.1.40). Catalysed by pyruvate kinase: pyk.
  Oxaloacetate <=> Phosphoenolpyruvate. GTP + Oxaloacetate <=> GDP + Phosphoenolpyruvate + CO2 (R00431, EC 4.1.1.32). Catalysed by phosphoenolpyruvate carboxykinase (GTP): SULC_0335.
  Oxaloacetate <=> Phosphoenolpyruvate. ITP + Oxaloacetate <=> IDP + Phosphoenolpyruvate + CO2 (R00726, EC 4.1.1.32). Catalysed by phosphoenolpyruvate carboxykinase (GTP): SULC_0335.
  (S)-Malate <=> Fumarate. (S)-Malate <=> Fumarate + H2O (R01082, EC 4.2.1.2). Catalysed by fumarate hydratase, class II: SULC_2084.
  Ethanol <=> Acetaldehyde. Ethanol + NAD+ <=> Acetaldehyde + NADH + H+ (R00754, EC 1.1.1.1). Catalysed by alcohol dehydrogenase, propanol-preferring: SULC_0303, SULC_0334.
  (R)-S-Lactoylglutathione => (R)-Lactate. (R)-S-Lactoylglutathione + H2O <=> Glutathione + (R)-Lactate (R01736, EC 3.1.2.6). Catalysed by hydroxyacylglutathione hydrolase: SULC_0727, SULC_0909.

[Modules complete in this genome]
  CAM (Crassulacean acid metabolism), dark (M00168)
  Pyruvate oxidation, pyruvate => acetyl-CoA (M00307)
